Vitamin B6 metabolism in Homo sapiens
Subsystem of blankName (saracardoso/Metabolic_Models), a genome-scale metabolic model of Homo sapiens. It holds 11 reactions and 8 genes.

reaction | equation | compartment | EC | gene rule | PMID
MAR04064 | H2O + pyridoxal-phosphate => Pi + pyridoxal | cytosol | 3.1.3.74 | SH3BP1 or ENSG00000100101 or PHOSPHO2 or KLHL23 or PDXP | 1322411, 14522954
MAR04065 | ATP + pyridoxal => ADP + H+ + pyridoxal-phosphate | cytosol | 2.7.1.35 | PDXK | 6088736
MAR04071 | H2O2 + pyridoxal <=> O2 + pyridoxine | cytosol | 1.1.3.12, 1.4.3.5 | PNPO | 6088736, 9601034
MAR04066 | ATP + pyridoxine => ADP + H+ + pyridoxine-phosphate | cytosol | 2.7.1.35 | PDXK | 6088736
MAR04067 | O2 + pyridoxine-phosphate => H2O2 + pyridoxal-phosphate | cytosol | 1.4.3.5 | PNPO | 6088736, 9601034
MAR08725 | H2O + pyridoxine-phosphate => Pi + pyridoxine | cytosol | 3.1.3.74 | PHOSPHO2 or PDXP | - Closed in the default model.
MAR08102 | H2O + O2 + pyridoxal => 4-pyridoxate + H2O2 | cytosol | 1.2.3.1 | AOX1 | -
MAR04068 | ATP + pyridoxamine => ADP + H+ + pyridoxamine-phosphate | cytosol | 2.7.1.35 | PDXK | 6088736
MAR04069 | H2O + O2 + pyridoxamine-phosphate => H+ + H2O2 + NH3 + pyridoxal-phosphate | cytosol | 1.4.3.5 | PNPO | 6088736, 9601034
MAR08724 | H2O + pyridoxamine-phosphate => Pi + pyridoxamine | cytosol | 3.1.3.74 | PHOSPHO2 or PDXP | - Closed in the default model.
MAR04070 | H2O + O2 + pyridoxamine => H+ + H2O2 + NH3 + pyridoxal | cytosol | 1.4.3.5 | PNPO | 6088736, 9601034